One subsystem of bin2_IDBA_re-assembly_contigs.fa_assembly.RAST.mdl (vicru93/Community-scale-metabolic-modelling-in-AD), a genome-scale metabolic model of an organism or community that the file does not name: 13 reactions.
The model file names no subsystems; reactions are grouped by the subsystem or pathway that their identifiers have in BiGG, VMH, KEGG or MetaCyc, so a group may be only a fragment of its pathway.

1. 5-aminolevulinate hydro-lyase (adding 5-aminolevulinate and cyclizing; porphobilinogen-forming), EC 4.2.1.24
   2 5-Aminolevulinate -> 2 H2O + H+ + Porphobilinogen  (cytosol)

2. porphobilinogen:(4-[2-carboxyethyl]-3-[carboxymethyl]pyrrol-2-yl)methyltransferase (hydrolysing), EC 2.5.1.61, 4.3.1.8
   4 Porphobilinogen + H2O -> Hydroxymethylbilane + 4 NH3  (cytosol)

3. Hydroxymethylbilane hydro-lyase(cyclizing), EC 4.2.1.75
   Hydroxymethylbilane -> UroporphyrinogenIII + H2O  (cytosol)

4. S-Adenosyl-L-methionine:uroporphyrin-III C-methyltransferase, EC 2.1.1.107
   2 S-Adenosyl-L-methionine + UroporphyrinogenIII -> 2 S-Adenosyl-homocysteine + H+ + Precorrin 2  (cytosol)

5. Uroporphyrinogen-III carboxy-lyase, EC 4.1.1.37
   4 H+ + UroporphyrinogenIII -> 4 CO2 + CoproporphyrinogenIII  (cytosol)

6. coproporphyrinogen-III:S-adenosyl-L-methionine oxidoreductase(decarboxylating), EC 1.3.98.3, 1.3.99.22
   CoproporphyrinogenIII + 2 S-Adenosyl-L-methionine -> 2 CO2 + 2 L-Methionine + ProtoporphyrinogenIX + 2 5'-Deoxyadenosine  (cytosol)

7. ATP:cobinamide Cobeta-adenosyltransferase, EC 2.5.1.17
   ATP + H+ + Cobinamide -> Triphosphate + Adenosyl cobinamide  (cytosol)

8. rxn04413, EC 2.7.1.156
   Adenosyl cobinamide + GTP -> GDP + H+ + Adenosyl cobinamide phosphate  (cytosol)

9. Adenosyl cobinamide phosphate guanyltransferase, EC 2.7.7.62
   Adenosyl cobinamide phosphate + GTP -> Adenosylcobinamide-GDP + PPi + H+  (cytosol)

10. Adenosylcobalamin 5'-phosphate synthase, EC 2.7.8.26
   alpha-Ribazole + Adenosylcobinamide-GDP -> H+ + GMP + Calomide  (cytosol)

11. Nicotinate-nucleotide:dimethylbenzimidazole phospho-D-ribosyltransferase, EC 2.4.2.21
   Nicotinate ribonucleotide + Dimethylbenzimidazole -> H+ + Niacin + alpha-Ribazole 5'-phosphate  (cytosol)

12. alpha-ribazole 5-phosphate phosphatase, EC 3.1.3.73
   alpha-Ribazole 5'-phosphate + H2O -> alpha-Ribazole + Phosphate  (cytosol)

13. protoheme ferro-lyase (protoporphyrin-forming), EC 4.99.1.1
   Protoporphyrin + Fe2+ -> Heme + 2 H+  (cytosol)

Subsystem: Porphyrin and chlorophyll metabolism